Transport [erm, er] in Saccharomyces cerevisiae S288C
Subsystem of The Consensus Genome-Scale Metabolic Model of Yeast (hongzhonglu/digital_cell_course), a genome-scale metabolic model of Saccharomyces cerevisiae S288C. It holds 5 reactions and 1 gene.

1. lignoceric acid transport, ER membrane-ER (r_3937)
   lignoceric acid [endoplasmic reticulum membrane] <=> lignoceric acid [endoplasmic reticulum]
   MetaNetX MNXR128298

2. cerotic acid transport, ER membrane-ER (r_3938)
   cerotic acid [endoplasmic reticulum membrane] <=> cerotic acid [endoplasmic reticulum]
   MetaNetX MNXR136128

3. ergosterol transport, ER-ER membrane (r_3939)
   ergosterol [endoplasmic reticulum] <=> ergosterol [endoplasmic reticulum membrane]
   MetaNetX MNXR97950

4. phosphate transport, ER-ER membrane (r_3940)
   phosphate [endoplasmic reticulum] => phosphate [endoplasmic reticulum membrane]
   MetaNetX MNXR102871

5. Probable ATP-dependent permease (r_4174)
   cholesterol [endoplasmic reticulum] <=> cholesterol [endoplasmic reticulum membrane]
   Genes: ADP1
   Note: added after new annotation (PR #142)